Exchange and demand reactions in Chloroflexus aurantiacus J-10-fl
Subsystem of KBase model GCF_000018865.1, a genome-scale metabolic model of Chloroflexus aurantiacus J-10-fl. It holds 74 reactions.

Boundary reactions, extracellular space, leaves the system: CO2; Gly-Gln; Vitamin B12r; Gly-Tyr; Gly-Phe; Amylotriose; Glycerol-3-phosphate; ala-L-asp-L; Gly-Cys; Thyminose; ala-L-glu-L; Gly-Leu; Salicin; Sorbitol; Dulcose; L-Isoleucine; D-Mannose; Hg2+; gly-glu-L; D-Mannitol; Sucrose; met-L-ala-L; L-Valine; Maltose; gly-asn-L; Ala-His; Ursin; Gly-Met; L-Leucine; Cys-Gly; Spermidine; Maltohexaose; ala-L-Thr-L; 4-Hydroxy-benzylalcohol; L-Glutamine; Fe(III)dicitrate; D-Ribose; Cd2+; Ala-Gln; Cbl; L-alanylglycine; Ala-Leu; Glycerol; gly-pro-L; BIOT; GLUM; gly-asp-L; Putrescine; Pb; N-Acetyl-D-glucosamine; L-Arabinose; Citrate; TRHL; Vitamin B12; D-Fructose.
Boundary reactions, extracellular space, both ways: Co2+; Zn2+; Mg; Mn2+; Cl-; fe3; D-Glucose; NH3; Na+; Phosphate; Ca2+; K+; O2; H+; H2O; Cu2+; Sulfate.
Boundary reactions, cytosol, leaves the system: glycogen(n-1); Biomass.